Pathway: Metabolic pathways - Dickeya poaceiphila (part 5 of 9)
KEGG pathway dic01100
Organism: Dickeya poaceiphila (Prokaryotes > Bacteria > Enterobacteria > Dickeya)
Derived from the reference map by orthology, which does not show that the pathway is active here.

dTDP-D-Fuc4NAc biosynthesis, Glc-1P => dTDP-D-Fuc4NAc (module M01025, complete in this genome)
4) dTDP-4-amino-4,6-dideoxy-D-galactose <=> dTDP-4-acetamido-4,6-dideoxy-alpha-D-galactose. Acetyl-CoA + dTDP-4-amino-4,6-dideoxy-D-galactose <=> CoA + dTDP-4-acetamido-4,6-dideoxy-alpha-D-galactose (R10142, EC 2.3.1.210). Catalysed by dTDP-4-amino-4,6-dideoxy-D-galactose acyltransferase: rffC (Dpoa569_000259).

Serine biosynthesis, glycerate-3P => serine (module M00020, complete in this genome)
1) 3-Phospho-D-glycerate <=> 3-Phosphonooxypyruvate. 3-Phospho-D-glycerate + NAD+ <=> 3-Phosphonooxypyruvate + NADH + H+ (R01513, EC 1.1.1.95). Catalysed by D-3-phosphoglycerate dehydrogenase / 2-oxoglutarate reductase: Dpoa569_000052, serA (Dpoa569_000517), Dpoa569_002815.
2) 3-Phosphonooxypyruvate <=> O-Phospho-L-serine. O-Phospho-L-serine + 2-Oxoglutarate <=> 3-Phosphonooxypyruvate + L-Glutamate (R04173, EC 2.6.1.52). Catalysed by phosphoserine aminotransferase: serC, Dpoa569_003854.
3) O-Phospho-L-serine <=> L-Serine. O-Phospho-L-serine + H2O <=> L-Serine + Orthophosphate (R00582, EC 3.1.3.3). Catalysed by phosphoserine phosphatase: Dpoa569_003463.

Phenylalanine biosynthesis, chorismate => phenylpyruvate => phenylalanine (module M00024, complete in this genome)
1) Chorismate <=> Prephenate (R01715, EC 5.4.99.5). Catalysed by chorismate mutase: Dpoa569_003486; chorismate mutase / prephenate dehydratase: pheA (Dpoa569_0003075), pheA (Dpoa569_003053); chorismate mutase / prephenate dehydrogenase: tyrA (Dpoa569_0003076), tyrA (Dpoa569_003054).
2) Prephenate <=> Phenylpyruvate. Prephenate <=> Phenylpyruvate + H2O + CO2 (R01373, EC 4.2.1.51, 4.2.1.91). Catalysed by cyclohexadienyl dehydratase: Dpoa569_000673; chorismate mutase / prephenate dehydratase: pheA.
3) Phenylpyruvate <=> L-Phenylalanine. L-Phenylalanine + 2-Oxoglutarate <=> Phenylpyruvate + L-Glutamate (R00694, EC 2.6.1.1, 2.6.1.57, 2.6.1.9). Catalysed by aspartate aminotransferase: Dpoa569_001538; histidinol-phosphate aminotransferase: hisC; aromatic-amino-acid transaminase: Dpoa569_000670.

Tyrosine biosynthesis, chorismate => HPP => tyrosine (module M00025, complete in this genome)
1) Chorismate <=> Prephenate. Reaction R01715 (Dpoa569_003486, pheA, tyrA), as in step 1 of module M00024.
2) Prephenate <=> 3-(4-Hydroxyphenyl)pyruvate. Prephenate + NAD+ <=> 3-(4-Hydroxyphenyl)pyruvate + CO2 + NADH + H+ (R01728, EC 1.3.1.12). Catalysed by chorismate mutase / prephenate dehydrogenase: tyrA.
3) 3-(4-Hydroxyphenyl)pyruvate <=> L-Tyrosine. L-Tyrosine + 2-Oxoglutarate <=> 3-(4-Hydroxyphenyl)pyruvate + L-Glutamate (R00734, EC 2.6.1.1, 2.6.1.57, 2.6.1.9). Catalysed by aspartate aminotransferase: Dpoa569_001538; histidinol-phosphate aminotransferase: hisC; aromatic-amino-acid transaminase: Dpoa569_000670.

Proline biosynthesis, glutamate => proline (module M00015, complete in this genome)
1) L-Glutamate <=> L-Glutamyl 5-phosphate. ATP + L-Glutamate <=> ADP + L-Glutamyl 5-phosphate (R00239, EC 2.7.2.11). Catalysed by glutamate 5-kinase: proB (Dpoa569_0003011), proB (Dpoa569_002989).
2) L-Glutamyl 5-phosphate <=> L-Glutamate 5-semialdehyde. L-Glutamate 5-semialdehyde + Orthophosphate + NADP+ <=> L-Glutamyl 5-phosphate + NADPH + H+ (R03313, EC 1.2.1.41). Catalysed by glutamate-5-semialdehyde dehydrogenase: proA (Dpoa569_0003010), proA (Dpoa569_002988).
3) L-Glutamate 5-semialdehyde <=> (S)-1-Pyrroline-5-carboxylate. L-Glutamate 5-semialdehyde <=> (S)-1-Pyrroline-5-carboxylate + H2O (R03314). Non-enzymatic.
4) (S)-1-Pyrroline-5-carboxylate <=> L-Proline. L-Proline + NADP+ <=> (S)-1-Pyrroline-5-carboxylate + NADPH + H+ (R01251, EC 1.5.1.2). Catalysed by pyrroline-5-carboxylate reductase: Dpoa569_000711.

Betaine biosynthesis, choline => betaine (module M00555, complete in this genome)
1) Choline <=> Betaine aldehyde. Choline + Acceptor <=> Betaine aldehyde + Reduced acceptor (R01025, EC 1.1.99.1). Catalysed by choline dehydrogenase: betA (Dpoa569_0001491), betA (Dpoa569_001469).
2) Betaine aldehyde <=> Betaine. Betaine aldehyde + NAD+ + H2O <=> Betaine + NADH + 2 H+ (R02565, EC 1.2.1.8). Catalysed by betaine-aldehyde dehydrogenase: betB (Dpoa569_0001490), betB (Dpoa569_001468). Alternatively: Betaine aldehyde + NADP+ + H2O <=> Betaine + NADPH + 2 H+ (R02566, EC 1.2.1.8). Catalysed by betaine-aldehyde dehydrogenase: betB.

Assimilatory nitrate reduction, nitrate => ammonia (module M00531, complete in this genome)
1) Nitrate <=> Nitrite. Nitrite + Acceptor + H2O <=> Nitrate + Reduced acceptor (R00798, EC 1.7.99.-). Catalysed by nitrate reductase / nitrite oxidoreductase, alpha subunit: Dpoa569_001711; nitrate reductase / nitrite oxidoreductase, beta subunit: narH (Dpoa569_0001734), narH (Dpoa569_001712); assimilatory nitrate reductase catalytic subunit: Dpoa569_001187; nitrate reductase gamma subunit: narI (Dpoa569_0001736), narI (Dpoa569_001714).
2) Nitrite <=> Ammonia. Ammonia + 3 NAD+ + 2 H2O <=> Nitrite + 3 NADH + 3 H+ (R00787, EC 1.7.1.4). Catalysed by nitrite reductase [NAD(P)H]: nirD (Dpoa569_0001208), nirD (Dpoa569_001186). Alternatively: Ammonia + 3 NADP+ + 2 H2O <=> Nitrite + 3 NADPH + 3 H+ (R00789, EC 1.7.1.4). Catalysed by nitrite reductase [NAD(P)H]: nirD.

Phosphatidylethanolamine (PE) biosynthesis, PA => PS => PE (module M00093, complete in this genome)
1) Phosphatidate <=> CDP-diacylglycerol. CTP + Phosphatidate <=> Diphosphate + CDP-diacylglycerol (R01799, EC 2.7.7.41). Catalysed by phosphatidate cytidylyltransferase: cdsA (Dpoa569_0002810), cdsA (Dpoa569_002788).
2) CDP-diacylglycerol <=> Phosphatidylserine. CDP-diacylglycerol + L-Serine <=> CMP + Phosphatidylserine (R01800, EC 2.7.8.8). Catalysed by CDP-diacylglycerol---serine O-phosphatidyltransferase: pssA (Dpoa569_0003060), pssA (Dpoa569_003038).
3) Phosphatidylserine <=> Phosphatidylethanolamine. Phosphatidylserine <=> Phosphatidylethanolamine + CO2 (R02055, EC 4.1.1.65). Catalysed by phosphatidylserine decarboxylase: psd (Dpoa569_000464), Dpoa569_003091.

Arginine biosynthesis, ornithine => arginine (module M00844, complete in this genome)
1) Carbamoyl phosphate + L-Ornithine <=> L-Citrulline. Carbamoyl phosphate + L-Ornithine <=> Orthophosphate + L-Citrulline (R01398, EC 2.1.3.3). Catalysed by ornithine carbamoyltransferase: argF (Dpoa569_0003590), argF (Dpoa569_003568).
2) L-Citrulline + L-Aspartate <=> N-(L-Arginino)succinate. ATP + L-Citrulline + L-Aspartate <=> AMP + Diphosphate + N-(L-Arginino)succinate (R01954, EC 6.3.4.5). Catalysed by argininosuccinate synthase: argG (Dpoa569_0003846), argG (Dpoa569_003824).
3) N-(L-Arginino)succinate <=> L-Arginine + Fumarate. N-(L-Arginino)succinate <=> Fumarate + L-Arginine (R01086, EC 4.3.2.1). Catalysed by argininosuccinate lyase: argH (Dpoa569_0003758), argH (Dpoa569_003736).

GDP-Man biosynthesis, Fru-6P => GDP-Man (module M01000, complete in this genome)
1) D-Fructose 6-phosphate <=> D-Mannose 6-phosphate. D-Mannose 6-phosphate <=> D-Fructose 6-phosphate (R00772, EC 5.3.1.8). Catalysed by mannose-6-phosphate isomerase: manA (Dpoa569_0001949), manA (Dpoa569_001927).
2) D-Mannose 6-phosphate <=> D-Mannose 1-phosphate (R01818, EC 5.4.2.8). Catalysed by phosphomannomutase: cpsG (Dpoa569_0002492), cpsG (Dpoa569_002470).
3) D-Mannose 1-phosphate <=> GDP-mannose. GTP + D-Mannose 1-phosphate <=> Diphosphate + GDP-mannose (R00885, EC 2.7.7.13). Catalysed by mannose-1-phosphate guanylyltransferase: Dpoa569_002471.

Cysteine biosynthesis, serine => cysteine (module M00021, complete in this genome)
1) L-Serine <=> O-Acetyl-L-serine. L-Serine + Acetyl-CoA <=> O-Acetyl-L-serine + CoA (R00586, EC 2.3.1.30). Catalysed by serine O-acetyltransferase: cysE (Dpoa569_0003771), cysE (Dpoa569_003749).
2) O-Acetyl-L-serine + Hydrogen sulfide <=> L-Cysteine. O-Acetyl-L-serine + Hydrogen sulfide <=> L-Cysteine + Acetate (R00897, EC 2.5.1.47). Catalysed by cysteine synthase: Dpoa569_002693, cysK (Dpoa569_003145).

Glutathione biosynthesis, glutamate => glutathione (module M00118, complete in this genome)
1) L-Glutamate <=> gamma-L-Glutamyl-L-cysteine. ATP + L-Glutamate + L-Cysteine <=> ADP + Orthophosphate + gamma-L-Glutamyl-L-cysteine (R00894, EC 6.3.2.2). Catalysed by glutamate---cysteine ligase: Dpoa569_003065.
2) gamma-L-Glutamyl-L-cysteine <=> Glutathione. ATP + gamma-L-Glutamyl-L-cysteine + Glycine <=> ADP + Orthophosphate + Glutathione (R00497, EC 6.3.2.3). Catalysed by glutathione synthase: gshB (Dpoa569_000500), Dpoa569_001720.

Phosphate acetyltransferase-acetate kinase pathway, acetyl-CoA => acetate (module M00579, complete in this genome)
1) Acetyl-CoA <=> Acetyl phosphate. Acetyl-CoA + Orthophosphate <=> CoA + Acetyl phosphate (R00230, EC 2.3.1.8). Catalysed by phosphate acetyltransferase: Dpoa569_001132.
2) Acetyl phosphate <=> Acetate. ATP + Acetate <=> ADP + Acetyl phosphate (R00315, EC 2.7.2.1). Catalysed by acetate kinase: Dpoa569_001133.

Glycogen degradation, glycogen => glucose-6P (module M00855, complete in this genome)
1) Starch <=> D-Glucose 1-phosphate. Starch + Orthophosphate <=> Amylose + D-Glucose 1-phosphate (R02111, EC 2.4.1.1). Catalysed by glycogen phosphorylase: Dpoa569_000319, malP (Dpoa569_000328); 4-alpha-glucanotransferase: malQ (Dpoa569_0000352), malQ (Dpoa569_000329); glycogen debranching enzyme: glgX (Dpoa569_0000339), glgX (Dpoa569_000316).
2) D-Glucose 1-phosphate <=> D-Glucose 6-phosphate (R08639, EC 5.4.2.2). Catalysed by phosphoglucomutase: Dpoa569_0002579, Dpoa569_002557.

Proline degradation, proline => glutamate (module M00970, complete in this genome)
1) L-Proline <=> (S)-1-Pyrroline-5-carboxylate. L-Proline + Quinone <=> (S)-1-Pyrroline-5-carboxylate + Hydroquinone (R01253, EC 1.5.5.2). Catalysed by RHH-type transcriptional regulator, proline utilization regulon repressor / proline dehydrogenase / delta 1-pyrroline-5-carboxylate dehydrogenase: putA (Dpoa569_0000270), putA (Dpoa569_000247).
2) (S)-1-Pyrroline-5-carboxylate <=> L-Glutamate 5-semialdehyde. L-Glutamate 5-semialdehyde <=> (S)-1-Pyrroline-5-carboxylate + H2O (R03314). Non-enzymatic.
3) L-Glutamate 5-semialdehyde <=> L-Glutamate. L-Glutamate 5-semialdehyde + NADP+ + H2O <=> L-Glutamate + NADPH + H+ (R13148, EC 1.2.1.88). Catalysed by RHH-type transcriptional regulator, proline utilization regulon repressor / proline dehydrogenase / delta 1-pyrroline-5-carboxylate dehydrogenase: putA.

UDP-ManNAcA biosynthesis, UDP-GlcNAc => UDP-ManNAcA (module M01014, complete in this genome)
1) UDP-N-acetyl-alpha-D-glucosamine <=> UDP-N-acetyl-D-mannosamine (R00420, EC 5.1.3.14). Catalysed by UDP-N-acetylglucosamine 2-epimerase (non-hydrolysing): Dpoa569_000257.
2) UDP-N-acetyl-D-mannosamine <=> UDP-N-acetyl-D-mannosaminouronate. UDP-N-acetyl-D-mannosamine + 2 NAD+ + H2O <=> UDP-N-acetyl-D-mannosaminouronate + 2 NADH + 2 H+ (R03317, EC 1.1.1.336). Catalysed by UDP-N-acetyl-D-mannosaminuronic acid dehydrogenase: wecC (Dpoa569_000258).

Reductive pentose phosphate cycle (Calvin cycle) (module M00165, partly present)
1) CO2 + D-Ribulose 1,5-bisphosphate <=> 3-Phospho-D-glycerate. Reaction R00024. No gene is listed for this step.
2) 3-Phospho-D-glycerate <=> 3-Phospho-D-glyceroyl phosphate. Reaction R01512 (Dpoa569_000510), as in step 7 of module M00001.
3) 3-Phospho-D-glyceroyl phosphate <=> D-Glyceraldehyde 3-phosphate. Reaction R01061 (gapA), as in step 6 of module M00001.
4) D-Glyceraldehyde 3-phosphate <=> Glycerone phosphate. Reaction R01015 (tpiA), as in step 5 of module M00001.
5) D-Glyceraldehyde 3-phosphate + Glycerone phosphate <=> D-Fructose 1,6-bisphosphate. Reaction R01068 (fbaA), as in step 4 of module M00001.
6) D-Fructose 1,6-bisphosphate <=> D-Fructose 6-phosphate. Reaction R00762 (glpX, Dpoa569_000497), as in step 8 of module M00003.
7) D-Fructose 6-phosphate + D-Glyceraldehyde 3-phosphate <=> D-Erythrose 4-phosphate + D-Xylulose 5-phosphate. Reaction R01067 (tkt), as in step 8 of module M00004.
8) D-Erythrose 4-phosphate + Glycerone phosphate <=> Sedoheptulose 1,7-bisphosphate. Sedoheptulose 1,7-bisphosphate <=> Glycerone phosphate + D-Erythrose 4-phosphate (R01829, EC 4.1.2.13). Catalysed by fructose-bisphosphate aldolase, class II: fbaA.
9) From the product of step 7: D-Erythrose 4-phosphate + D-Fructose 6-phosphate <=> Sedoheptulose 7-phosphate + D-Glyceraldehyde 3-phosphate. Reaction R08575 (tal), as in step 7 of module M00004.
10) From the product of step 8: Sedoheptulose 1,7-bisphosphate <=> Sedoheptulose 7-phosphate. Reaction R01845. No gene is listed for this step.
11) Sedoheptulose 7-phosphate + D-Glyceraldehyde 3-phosphate <=> D-Ribose 5-phosphate + D-Xylulose 5-phosphate. Reaction R01641 (tkt), as in step 6 of module M00004.
12) D-Ribose 5-phosphate <=> D-Ribulose 5-phosphate. Reaction R01056 (rpiA), as in step 5 of module M00004.
13) From the product of step 11: D-Xylulose 5-phosphate <=> D-Ribulose 5-phosphate. Reaction R01529 (Dpoa569_000357), as in step 4 of module M00004.
14) D-Ribulose 5-phosphate <=> D-Ribulose 1,5-bisphosphate. ATP + D-Ribulose 5-phosphate <=> ADP + D-Ribulose 1,5-bisphosphate (R01523, EC 2.7.1.19). Catalysed by phosphoribulokinase: Dpoa569_000369.

Reductive citrate cycle (Arnon-Buchanan cycle) (module M00173, partly present)
1) Acetyl-CoA <=> Pyruvate. Reaction R01196 (nifJ), as in the alternative to steps 1-3 of module M00307. Alternatively: Reaction R10866 (nifJ), as in the alternative to steps 1-3 of module M00307.
2) Pyruvate <=> Phosphoenolpyruvate. ATP + Pyruvate + H2O <=> AMP + Phosphoenolpyruvate + Orthophosphate (R00199, EC 2.7.9.2). Catalysed by pyruvate, water dikinase: ppsA (Dpoa569_001561).
3) Phosphoenolpyruvate <=> Oxaloacetate. Orthophosphate + Oxaloacetate <=> H2O + Phosphoenolpyruvate + CO2 (R00345, EC 4.1.1.31). Catalysed by phosphoenolpyruvate carboxylase: Dpoa569_003740.
4) Oxaloacetate <=> (S)-Malate. Reaction R00342 (mdh), as in step 10 of module M00009.
5) (S)-Malate <=> Fumarate. Reaction R01082 (Dpoa569_003138, fumC), as in step 9 of module M00009.
6) Fumarate <=> Succinate. Reaction R02164 (sdhA, Dpoa569_002539, sdhC, sdhD, frdA, Dpoa569_000460, frdC, frdD), as in step 8 of module M00009.
7) Succinate <=> Succinyl-CoA. Reaction R00405 (sucD, sucC), as in step 7 of module M00009.
8) Succinyl-CoA <=> 2-Oxoglutarate. Reaction R01197. No gene is listed for this step.
9) 2-Oxoglutarate <=> Isocitrate. Reaction R00267 (Dpoa569_001795), as in step 3 of module M00009.
10) Isocitrate <=> cis-Aconitate. Reaction R01900 (acnB, Dpoa569_002333), as in step 2 of module M00009.
11) cis-Aconitate <=> Citrate. Reaction R01325 (acnB, Dpoa569_002333), as in step 2 of module M00009.
12) Citrate <=> (3S)-Citryl-CoA. Reaction R01322. No gene is listed for this step.
13) (3S)-Citryl-CoA <=> Oxaloacetate + Acetyl-CoA. Reaction R00354. No gene is listed for this step.

C5 isoprenoid biosynthesis, non-mevalonate pathway (module M00096, partly present)
1) D-Glyceraldehyde 3-phosphate + Pyruvate <=> 1-Deoxy-D-xylulose 5-phosphate. Pyruvate + D-Glyceraldehyde 3-phosphate <=> 1-Deoxy-D-xylulose 5-phosphate + CO2 (R05636, EC 2.2.1.7). Catalysed by 1-deoxy-D-xylulose-5-phosphate synthase: Dpoa569_002718.
2) 1-Deoxy-D-xylulose 5-phosphate <=> 2-C-Methyl-D-erythritol 4-phosphate. 2-C-Methyl-D-erythritol 4-phosphate + NADP+ <=> 1-Deoxy-D-xylulose 5-phosphate + NADPH + H+ (R05688, EC 1.1.1.267). Catalysed by 1-deoxy-D-xylulose-5-phosphate reductoisomerase: ispC (Dpoa569_0002812), ispC (Dpoa569_002790).
3) 2-C-Methyl-D-erythritol 4-phosphate <=> 4-(Cytidine 5'-diphospho)-2-C-methyl-D-erythritol. 2-C-Methyl-D-erythritol 4-phosphate + CTP <=> 4-(Cytidine 5'-diphospho)-2-C-methyl-D-erythritol + Diphosphate (R05633, EC 2.7.7.60). Catalysed by 2-C-methyl-D-erythritol 4-phosphate cytidylyltransferase: ispD (Dpoa569_0000823), ispD (Dpoa569_000801).
4) 4-(Cytidine 5'-diphospho)-2-C-methyl-D-erythritol <=> 2-Phospho-4-(cytidine 5'-diphospho)-2-C-methyl-D-erythritol. 4-(Cytidine 5'-diphospho)-2-C-methyl-D-erythritol + ATP <=> 2-Phospho-4-(cytidine 5'-diphospho)-2-C-methyl-D-erythritol + ADP (R05634, EC 2.7.1.148). Catalysed by 4-diphosphocytidyl-2-C-methyl-D-erythritol kinase: ispE (Dpoa569_0001893), ispE (Dpoa569_001871).
5) 2-Phospho-4-(cytidine 5'-diphospho)-2-C-methyl-D-erythritol <=> 2-C-Methyl-D-erythritol 2,4-cyclodiphosphate. 2-Phospho-4-(cytidine 5'-diphospho)-2-C-methyl-D-erythritol <=> 2-C-Methyl-D-erythritol 2,4-cyclodiphosphate + CMP (R05637, EC 4.6.1.12). Catalysed by 2-C-methyl-D-erythritol 2,4-cyclodiphosphate synthase: ispF (Dpoa569_0000824), ispF (Dpoa569_000802).
6) 2-C-Methyl-D-erythritol 2,4-cyclodiphosphate <=> 1-Hydroxy-2-methyl-2-butenyl 4-diphosphate. 2-C-Methyl-D-erythritol 2,4-cyclodiphosphate + 2 Reduced ferredoxin <=> 1-Hydroxy-2-methyl-2-butenyl 4-diphosphate + H2O + 2 Oxidized ferredoxin (R08689, EC 1.17.7.1). Catalysed by (E)-4-hydroxy-3-methylbut-2-enyl-diphosphate synthase: ispG (Dpoa569_0000953), ispG (Dpoa569_000931). Alternatively: 1-Hydroxy-2-methyl-2-butenyl 4-diphosphate + H2O + Oxidized flavodoxin <=> 2-C-Methyl-D-erythritol 2,4-cyclodiphosphate + Reduced flavodoxin (R10859, EC 1.17.7.3). Catalysed by (E)-4-hydroxy-3-methylbut-2-enyl-diphosphate synthase: ispG.
7) 1-Hydroxy-2-methyl-2-butenyl 4-diphosphate <=> Isopentenyl diphosphate. 1-Hydroxy-2-methyl-2-butenyl 4-diphosphate + 2 Reduced ferredoxin + 2 H+ <=> Isopentenyl diphosphate + 2 Oxidized ferredoxin + H2O (R05884, EC 1.17.7.4). Catalysed by 4-hydroxy-3-methylbut-2-en-1-yl diphosphate reductase: ispH (Dpoa569_0000573), ispH (Dpoa569_000550).
8) Isopentenyl diphosphate <=> Dimethylallyl diphosphate. Reaction R01123. No gene is listed for this step.

Methylcitrate cycle (module M00982, partly present)
1) Oxaloacetate + Propanoyl-CoA <=> 2-Methylcitrate. Reaction R00931. No gene is listed for this step.
2) 2-Methylcitrate <=> 2-Methyl-trans-aconitate. Reaction R11263. No gene is listed for this step.
3) 2-Methyl-trans-aconitate <=> (Z)-But-2-ene-1,2,3-tricarboxylate. Reaction R11264. No gene is listed for this step.
4) (Z)-But-2-ene-1,2,3-tricarboxylate <=> (2S,3R)-3-Hydroxybutane-1,2,3-tricarboxylate. (2S,3R)-3-Hydroxybutane-1,2,3-tricarboxylate <=> (Z)-But-2-ene-1,2,3-tricarboxylate + H2O (R04425, EC 4.2.1.99). Catalysed by aconitate hydratase 2 / 2-methylisocitrate dehydratase: acnB, Dpoa569_002333.
5) (2S,3R)-3-Hydroxybutane-1,2,3-tricarboxylate <=> Succinate. (2S,3R)-3-Hydroxybutane-1,2,3-tricarboxylate <=> Pyruvate + Succinate (R00409, EC 4.1.3.30). Catalysed by isocitrate/methylisocitrate lyase: aceA.
6) Succinate <=> Fumarate. Reaction R02164 (sdhA, Dpoa569_002539, sdhC, sdhD, frdA, Dpoa569_000460, frdC, frdD), as in step 8 of module M00009.
7) Fumarate <=> (S)-Malate. Reaction R01082 (Dpoa569_003138, fumC), as in step 9 of module M00009.
8) (S)-Malate <=> Oxaloacetate. Reaction R00342 (mdh), as in step 10 of module M00009.

Adenine ribonucleotide degradation, AMP => Urate (module M00958, partly present)
1) AMP <=> IMP. Reaction R00181. No gene is listed for this step.
2) IMP <=> Inosine. IMP + H2O <=> Inosine + Orthophosphate (R01126, EC 3.1.3.5, 3.1.3.-). Catalysed by 5'-nucleotidase / UDP-sugar diphosphatase: Dpoa569_0002685, Dpoa569_002663; GMP/IMP 5'-nucleotidase: Dpoa569_0000367, Dpoa569_000344.
3) From the substrate of step 1: AMP <=> Adenosine. AMP + H2O <=> Adenosine + Orthophosphate (R00183, EC 3.1.3.5). Catalysed by 5'-nucleotidase / UDP-sugar diphosphatase: Dpoa569_0002685, Dpoa569_002663.
4) Adenosine <=> Inosine. Adenosine + H2O <=> Inosine + Ammonia (R01560, EC 3.5.4.4). Catalysed by adenosine deaminase: Dpoa569_0001951, Dpoa569_001929; purine-nucleoside/S-methyl-5'-thioadenosine phosphorylase / adenosine deaminase: pgeF.
5) Inosine <=> Hypoxanthine. Inosine + Orthophosphate <=> Hypoxanthine + alpha-D-Ribose 1-phosphate (R01863, EC 2.4.2.1). Catalysed by purine-nucleoside phosphorylase: deoD (Dpoa569_0003336), deoD (Dpoa569_003314); purine-nucleoside/S-methyl-5'-thioadenosine phosphorylase / adenosine deaminase: pgeF; purine/pyrimidine-nucleoside phosphorylase: ppnP (Dpoa569_0002766), ppnP (Dpoa569_002744).
6) Hypoxanthine <=> Xanthine. Reaction R01768 or R01769. No gene is listed for this step.
7) Xanthine <=> Urate. Reaction R02103 or R02107. No gene is listed for this step.

GABA (gamma-Aminobutyrate) shunt (module M00027, partly present)
1) L-Glutamate <=> 4-Aminobutanoate. Reaction R00261. No gene is listed for this step.
2) 4-Aminobutanoate <=> Succinate semialdehyde. 4-Aminobutanoate + 2-Oxoglutarate <=> Succinate semialdehyde + L-Glutamate (R01648, EC 2.6.1.19). Catalysed by 4-aminobutyrate aminotransferase: Dpoa569_001727.
3) Succinate semialdehyde <=> Succinate. Succinate semialdehyde + NAD+ + H2O <=> Succinate + NADH + H+ (R00713, EC 1.2.1.16). Catalysed by succinate-semialdehyde dehydrogenase / glutarate-semialdehyde dehydrogenase: Dpoa569_001728. Alternatively: Succinate semialdehyde + NADP+ + H2O <=> Succinate + NADPH + H+ (R00714, EC 1.2.1.16, 1.2.1.79). Catalysed by succinate-semialdehyde dehydrogenase / glutarate-semialdehyde dehydrogenase: Dpoa569_001728.

C1-unit interconversion, prokaryotes (module M00140, partly present)
1) Tetrahydrofolate <=> 5,10-Methylenetetrahydrofolate. 5,10-Methylenetetrahydrofolate + Glycine + H2O <=> Tetrahydrofolate + L-Serine (R00945, EC 2.1.2.1). Catalysed by glycine hydroxymethyltransferase: Dpoa569_000907.
2) 5,10-Methylenetetrahydrofolate <=> 5,10-Methenyltetrahydrofolate. 5,10-Methylenetetrahydrofolate + NADP+ <=> 5,10-Methenyltetrahydrofolate + NADPH (R01220, EC 1.5.1.5). Catalysed by methylenetetrahydrofolate dehydrogenase (NADP+) / methenyltetrahydrofolate cyclohydrolase: folD (Dpoa569_0001025), folD (Dpoa569_001003).
3) 5,10-Methenyltetrahydrofolate <=> 10-Formyltetrahydrofolate. 5,10-Methenyltetrahydrofolate + H2O <=> 10-Formyltetrahydrofolate + H+ (R01655, EC 3.5.4.9). Catalysed by methylenetetrahydrofolate dehydrogenase (NADP+) / methenyltetrahydrofolate cyclohydrolase: folD.
4) 10-Formyltetrahydrofolate <=> Tetrahydrofolate. Reaction R00943. No gene is listed for this step.

Isoleucine biosynthesis, pyruvate => 2-oxobutanoate (module M00535, partly present)
1) Pyruvate <=> (R)-2-Methylmalate. Reaction R07399. No gene is listed for this step.
2) (R)-2-Methylmalate <=> 2-Methylmaleate. (R)-2-Methylmalate <=> 2-Methylmaleate + H2O (R03896, EC 4.2.1.35). Catalysed by 3-isopropylmalate/(R)-2-methylmalate dehydratase large subunit: leuC; 3-isopropylmalate/(R)-2-methylmalate dehydratase small subunit: leuD.
3) 2-Methylmaleate <=> D-erythro-3-Methylmalate. 2-Methylmaleate + H2O <=> D-erythro-3-Methylmalate (R03898, EC 4.2.1.35). Catalysed by 3-isopropylmalate/(R)-2-methylmalate dehydratase large subunit: leuC; 3-isopropylmalate/(R)-2-methylmalate dehydratase small subunit: leuD.
4) D-erythro-3-Methylmalate <=> 2-Oxobutanoate. 2-Oxobutanoate + CO2 + NADH + H+ <=> D-erythro-3-Methylmalate + NAD+ (R00994, EC 1.1.1.85). Catalysed by 3-isopropylmalate dehydrogenase: leuB.

Cysteine biosynthesis, methionine => cysteine (module M00609, partly present)
1) L-Methionine <=> S-Adenosyl-L-methionine. Reaction R00177 (metK), as in step 1 of module M00034.
2) S-Adenosyl-L-methionine <=> S-Adenosyl-L-homocysteine. Reaction R10404. No gene is listed for this step.
3) S-Adenosyl-L-homocysteine <=> S-Ribosyl-L-homocysteine. S-Adenosyl-L-homocysteine + H2O <=> S-Ribosyl-L-homocysteine + Adenine (R00194, EC 3.2.2.9). Catalysed by adenosylhomocysteine nucleosidase: mtnN.
4) S-Ribosyl-L-homocysteine <=> L-Homocysteine. S-Ribosyl-L-homocysteine <=> (S)-4,5-Dihydroxypentane-2,3-dione + L-Homocysteine (R01291, EC 4.4.1.21). Catalysed by S-ribosylhomocysteine lyase: luxS (Dpoa569_003064).
5) L-Homocysteine <=> L-Cystathionine. Reaction R10305. No gene is listed for this step.
6) L-Cystathionine <=> L-Cysteine. Reaction R01001. No gene is listed for this step.

Guanine ribonucleotide degradation, GMP => Urate (module M00959, partly present)
1) GMP <=> Guanosine. GMP + H2O <=> Guanosine + Orthophosphate (R01227, EC 3.1.3.5, 3.1.3.-). Catalysed by 5'-nucleotidase / UDP-sugar diphosphatase: Dpoa569_0002685, Dpoa569_002663; GMP/IMP 5'-nucleotidase: Dpoa569_0000367, Dpoa569_000344.
2) Guanosine <=> Guanine. Guanosine + Orthophosphate <=> Guanine + alpha-D-Ribose 1-phosphate (R02147, EC 2.4.2.1). Catalysed by purine-nucleoside phosphorylase: deoD; purine-nucleoside/S-methyl-5'-thioadenosine phosphorylase / adenosine deaminase: pgeF; purine/pyrimidine-nucleoside phosphorylase: ppnP.
3) Guanine <=> Xanthine. Guanine + H2O <=> Xanthine + Ammonia (R01676, EC 3.5.4.3). Catalysed by guanine deaminase: guaD (Dpoa569_0001690), guaD (Dpoa569_001668).
4) Xanthine <=> Urate. Reaction R02103 or R02107. No gene is listed for this step.

Thiamine salvage pathway, HMP/HET => TMP (module M00899, partly present)
1) 5-(2-Hydroxyethyl)-4-methylthiazole <=> 4-Methyl-5-(2-phosphooxyethyl)thiazole. Reaction R04448. No gene is listed for this step.
2) New starting compound: 4-Amino-5-hydroxymethyl-2-methylpyrimidine <=> 4-Amino-2-methyl-5-(phosphooxymethyl)pyrimidine. ATP + 4-Amino-5-hydroxymethyl-2-methylpyrimidine <=> ADP + 4-Amino-2-methyl-5-(phosphooxymethyl)pyrimidine (R03471, EC 2.7.1.49). Catalysed by hydroxymethylpyrimidine/phosphomethylpyrimidine kinase: thiD.
3) 4-Amino-2-methyl-5-(phosphooxymethyl)pyrimidine <=> 4-Amino-5-hydroxymethyl-2-methylpyrimidine diphosphate. Reaction R04509 (thiD), as in step 7 of module M00127.
4) 4-Amino-5-hydroxymethyl-2-methylpyrimidine diphosphate + 4-Methyl-5-(2-phosphooxyethyl)thiazole <=> Thiamin monophosphate. 4-Amino-5-hydroxymethyl-2-methylpyrimidine diphosphate + 4-Methyl-5-(2-phosphooxyethyl)thiazole <=> Diphosphate + Thiamin monophosphate (R03223, EC 2.5.1.3). Catalysed by thiamine-phosphate pyrophosphorylase: thiE.

C10-C20 isoprenoid biosynthesis, bacteria (module M00364, partly present)
1) Dimethylallyl diphosphate + Isopentenyl diphosphate <=> Geranyl diphosphate. Dimethylallyl diphosphate + Isopentenyl diphosphate <=> Diphosphate + Geranyl diphosphate (R01658, EC 2.5.1.1). Catalysed by farnesyl diphosphate synthase: ispA (Dpoa569_0002739), ispA (Dpoa569_002717).
2) Geranyl diphosphate + Isopentenyl diphosphate <=> trans,trans-Farnesyl diphosphate. Geranyl diphosphate + Isopentenyl diphosphate <=> Diphosphate + trans,trans-Farnesyl diphosphate (R02003, EC 2.5.1.10). Catalysed by farnesyl diphosphate synthase: ispA.
3) trans,trans-Farnesyl diphosphate + Isopentenyl diphosphate <=> Geranylgeranyl diphosphate. Reaction R02061. No gene is listed for this step.

GDP-DDmanHep biosynthesis, sedoheptulose-7P => GDP-DDmanHep (module M01028, partly present)
1) Sedoheptulose 7-phosphate <=> D-glycero-alpha-D-manno-Heptose 7-phosphate (R09769, EC 5.3.1.28). Catalysed by D-sedoheptulose 7-phosphate isomerase: lpcA.
2) D-glycero-alpha-D-manno-Heptose 7-phosphate <=> D-glycero-alpha-D-manno-Heptose 1,7-bisphosphate. Reaction R09770. No gene is listed for this step.
3) D-glycero-alpha-D-manno-Heptose 1,7-bisphosphate <=> D-glycero-alpha-D-manno-Heptose 1-phosphate. D-glycero-alpha-D-manno-Heptose 1,7-bisphosphate + H2O <=> D-glycero-alpha-D-manno-Heptose 1-phosphate + Orthophosphate (R09771, EC 3.1.3.83). Catalysed by D-glycero-D-manno-heptose 1,7-bisphosphate phosphatase: gmhB.
4) D-glycero-alpha-D-manno-Heptose 1-phosphate <=> GDP-D-glycero-alpha-D-manno-heptose. Reaction R09772. No gene is listed for this step.

Further reactions
  3-Oxopropanoate <=> 3-Hydroxypropanoate. 3-Hydroxypropanoate + NADP+ <=> 3-Oxopropanoate + NADPH + H+ (R09289, EC 1.1.1.-). Catalysed by 3-hydroxy acid dehydrogenase / malonic semialdehyde reductase: ydfG (Dpoa569_0001941), ydfG (Dpoa569_001919).
  3-Hydroxypropionyl-CoA <=> Propenoyl-CoA. 3-Hydroxypropionyl-CoA <=> Propenoyl-CoA + H2O (R03045, EC 4.2.1.17). Catalysed by 3-hydroxyacyl-CoA dehydrogenase / enoyl-CoA hydratase / 3-hydroxybutyryl-CoA epimerase: fadJ; 3-hydroxyacyl-CoA dehydrogenase / enoyl-CoA hydratase / 3-hydroxybutyryl-CoA epimerase / enoyl-CoA isomerase: fadB.
  Propenoyl-CoA <=> Propanoyl-CoA. Propanoyl-CoA + NADP+ <=> Propenoyl-CoA + NADPH + H+ (R00919, EC 1.3.1.-). Catalysed by acrylyl-CoA reductase (NADPH): Dpoa569_003689.
  2-Hydroxymuconate <=> gamma-Oxalocrotonate (R03966, EC 5.3.2.6). Catalysed by 4-oxalocrotonate tautomerase: Dpoa569_000099, pptA (Dpoa569_001724).
  Acetaldehyde <=> Acetyl-CoA. Acetaldehyde + CoA + NAD+ <=> Acetyl-CoA + NADH + H+ (R00228, EC 1.2.1.10). Catalysed by aldehyde dehydrogenase: Dpoa569_003092; acetaldehyde dehydrogenase / alcohol dehydrogenase: adhE (Dpoa569_0002006), adhE (Dpoa569_001984).
  2-Hydroxy-5-methyl-cis,cis-muconate <=> 2-Oxo-5-methyl-cis-muconate (R05389, EC 5.3.2.6). Catalysed by 4-oxalocrotonate tautomerase: Dpoa569_000099, pptA.
  3-Oxo-OPC8-CoA <=> OPC6-CoA. OPC6-CoA + Acetyl-CoA <=> CoA + 3-Oxo-OPC8-CoA (R07891, EC 2.3.1.16). Catalysed by acetyl-CoA acyltransferase: fadI, fadA.
  3-Oxo-OPC6-CoA <=> OPC4-CoA. OPC4-CoA + Acetyl-CoA <=> CoA + 3-Oxo-OPC6-CoA (R07895, EC 2.3.1.16). Catalysed by acetyl-CoA acyltransferase: fadI, fadA.
  3-Oxo-OPC4-CoA <=> (+)-7-Isojasmonic acid CoA. (+)-7-Isojasmonic acid CoA + Acetyl-CoA <=> CoA + 3-Oxo-OPC4-CoA (R07899, EC 2.3.1.16). Catalysed by acetyl-CoA acyltransferase: fadI, fadA.
  Crotonoyl-CoA <=> (2S)-Ethylmalonyl-CoA. (2S)-Ethylmalonyl-CoA + NADP+ <=> Crotonoyl-CoA + CO2 + NADPH + H+ (R09291, EC 1.3.1.85). Catalysed by crotonyl-CoA carboxylase/reductase: ccrA (Dpoa569_0002966), ccrA (Dpoa569_002944).
  2-Oxoglutarate <=> L-Glutamate. L-Glutamate + NADP+ + H2O <=> 2-Oxoglutarate + Ammonia + NADPH + H+ (R00248, EC 1.4.1.13). Catalysed by glutamate synthase (NADPH) large chain: gltB (Dpoa569_0003666), gltB (Dpoa569_003644); glutamate synthase (NADPH) small chain: Dpoa569_003645.
  trans-Anhydromevalonate 5-phosphate <=> Isopentenyl phosphate. trans-Anhydromevalonate 5-phosphate <=> Isopentenyl phosphate + CO2 (R12895, EC 4.1.1.126). Catalysed by flavin prenyltransferase: Dpoa569_001123.
  5-Oxopentanoate <=> Glutarate. 5-Oxopentanoate + NAD+ + H2O <=> Glutarate + NADH + H+ (R02401, EC 1.2.1.20). Catalysed by succinate-semialdehyde dehydrogenase / glutarate-semialdehyde dehydrogenase: Dpoa569_001728.
  (R)-2-Hydroxyglutarate <=> 2-Oxoglutarate (R13036, EC 1.1.-.-). Catalysed by (R)-2-hydroxyglutarate dehydrogenase: Dpoa569_001563.
  Hydroxypyruvate <=> D-Glycerate. D-Glycerate + NAD+ <=> Hydroxypyruvate + NADH + H+ (R01388, EC 1.1.1.81). Catalysed by glyoxylate/hydroxypyruvate/2-ketogluconate reductase: ghrB (Dpoa569_0003891), ghrB (Dpoa569_003869).
  D-Glycerate <=> 2-Phospho-D-glycerate. D-Glycerate + ATP <=> 2-Phospho-D-glycerate + ADP (R08572, EC 2.7.1.165). Catalysed by glycerate 2-kinase: Dpoa569_000782.
  2-Phosphoglycolate <=> Glycolate. 2-Phosphoglycolate + H2O <=> Glycolate + Orthophosphate (R01334, EC 3.1.3.18). Catalysed by phosphoglycolate phosphatase: Dpoa569_000358, Dpoa569_002952, Dpoa569_003820.
  Hydroxypyruvate <=> D-Glycerate. D-Glycerate + NADP+ <=> Hydroxypyruvate + NADPH + H+ (R01392, EC 1.1.1.79, 1.1.1.81). Catalysed by glyoxylate/hydroxypyruvate/2-ketogluconate reductase: ghrB.
